Cardiolipin Biosynthesis CL(18:0/22:5(4Z,7Z,10Z,13Z,16Z)/22:5(4Z,7Z,10Z,13Z,16Z)/18:2(9Z,12Z)) (SMP0078511, PW079527)

Organism: Bos taurus
Category: Metabolic

Description:
Cardiolipin (CL) is an important component of the inner mitochondrial membrane where it constitutes about 20% of the total lipid composition. It is essential for the optimal function of numerous enzymes that are involved in mitochondrial energy metabolism. (Wikipedia) Cardiolipin biosynthesis occurs mainly in the mitochondria, but there also exists an alternative synthesis route for CDP-diacylglycerol that takes place in the endoplasmic reticulum. This second route may supplement this pathway. All membrane-localized enzymes are coloured dark green in the image. First, dihydroxyacetone phosphate (or glycerone phosphate) from glycolysis is used by the cytosolic enzyme glycerol-3-phosphate dehydrogenase [NAD(+)] to synthesize sn-glycerol 3-phosphate. Second, the mitochondrial outer membrane enzyme glycerol-3-phosphate acyltransferase esterifies an acyl-group to the sn-1 position of sn-glycerol 3-phosphate to form 1-acyl-sn-glycerol 3-phosphate (lysophosphatidic acid or LPA). Third, the enzyme 1-acyl-sn-glycerol-3-phosphate acyltransferase converts LPA into phosphatidic acid (PA or 1,2-diacyl-sn-glycerol 3-phosphate) by esterifying an acyl-group to the sn-2 position of the glycerol backbone. PA is then transferred to the inner mitochondrial membrane to continue cardiolipin synthesis. Fourth, magnesium-dependent phosphatidate cytidylyltransferase catalyzes the conversion of PA into CDP-diacylglycerol. Fifth, CDP-diacylglycerol--glycerol-3-phosphate 3-phosphatidyltransferase synthesizes phosphatidylglycerophosphate (PGP). Sixth, phosphatidylglycerophosphatase and protein-tyrosine phosphatase dephosphorylates PGP to form phosphatidylglycerol (PG). Last, cardiolipin synthase catalyzes the synthesis of cardiolipin by transferring a phosphatidyl group from a second CDP-diacylglycerol to PG. It requires a divalent metal cation cofactor.

Proteins:
Glycerol-3-phosphate dehydrogenase [NAD(+)], cytoplasmic (GPD1, Q5EA88); Phosphatidate cytidylyltransferase 2 (CDS2, A0JNC1); Dihydroxyacetone phosphate acyltransferase (GNPAT, A4IF87); CDP-diacylglycerol--glycerol-3-phosphate 3-phosphatidyltransferase, mitochondrial (PGS1, Q2KJ28); CRLS1 protein (CRLS1, A5PJS7); Protein tyrosine phosphatase, mitochondrial 1 (PTPMT1, Q2NKZ7); 1-acyl-sn-glycerol-3-phosphate acyltransferase delta (AGPAT4, Q5E9R2)

Metabolites:
CDP-DG(18:0/22:5(4Z,7Z,10Z,13Z,16Z)); CDP-DG(22:5(4Z,7Z,10Z,13Z,16Z)/18:2(9Z,12Z)); CL(18:0/22:5(4Z,7Z,10Z,13Z,16Z)/22:5(4Z,7Z,10Z,13Z,16Z)/18:2(9Z,12Z)); Coenzyme A; Cytidine monophosphate; Cytidine triphosphate; Dihydroxyacetone phosphate; Glycerol 3-phosphate; Hydrogen Ion; LPA(18:0/0:0); NAD; NADH; Osbondoyl-CoA; PA(18:0/22:5(4Z,7Z,10Z,13Z,16Z)); PG(18:0/22:5(4Z,7Z,10Z,13Z,16Z)); PGP(18:0/22:5(4Z,7Z,10Z,13Z,16Z)); Phosphate; Pyrophosphate; Stearoyl-CoA; Water

Reactions and transport:
1. NADH + Dihydroxyacetone phosphate + Hydrogen Ion => NAD + Glycerol 3-phosphate; catalyst: Glycerol-3-phosphate dehydrogenase [NAD(+)], cytoplasmic (GPD1)
2. Stearoyl-CoA + Glycerol 3-phosphate => Coenzyme A + LPA(18:0/0:0); catalyst: Dihydroxyacetone phosphate acyltransferase (GNPAT)
3. Osbondoyl-CoA + LPA(18:0/0:0) => Coenzyme A + PA(18:0/22:5(4Z,7Z,10Z,13Z,16Z)); catalyst: 1-acyl-sn-glycerol-3-phosphate acyltransferase delta (AGPAT4)
4. Transport: PA(18:0/22:5(4Z,7Z,10Z,13Z,16Z)) [Mitochondrial Outer Membrane] => PA(18:0/22:5(4Z,7Z,10Z,13Z,16Z)) [Mitochondrial Inner Membrane]
5. Cytidine triphosphate + PA(18:0/22:5(4Z,7Z,10Z,13Z,16Z)) => CDP-DG(18:0/22:5(4Z,7Z,10Z,13Z,16Z)) + Pyrophosphate; catalyst: Phosphatidate cytidylyltransferase 2 (CDS2); EC 2.7.7.41
6. CDP-DG(18:0/22:5(4Z,7Z,10Z,13Z,16Z)) + Glycerol 3-phosphate => Cytidine monophosphate + PGP(18:0/22:5(4Z,7Z,10Z,13Z,16Z)); catalyst: CDP-diacylglycerol--glycerol-3-phosphate 3-phosphatidyltransferase, mitochondrial (PGS1); EC 2.7.8.5
7. Water + PGP(18:0/22:5(4Z,7Z,10Z,13Z,16Z)) => PG(18:0/22:5(4Z,7Z,10Z,13Z,16Z)) + Phosphate; catalyst: Protein tyrosine phosphatase, mitochondrial 1 (PTPMT1)
8. PG(18:0/22:5(4Z,7Z,10Z,13Z,16Z)) + CDP-DG(22:5(4Z,7Z,10Z,13Z,16Z)/18:2(9Z,12Z)) => Cytidine monophosphate + CL(18:0/22:5(4Z,7Z,10Z,13Z,16Z)/22:5(4Z,7Z,10Z,13Z,16Z)/18:2(9Z,12Z)); catalyst: CRLS1 protein (CRLS1)

Linked pathways:
Glycolysis via Dihydroxyacetone phosphate